One subsystem of Published model iBsu1103, a genome-scale metabolic model of an organism that the file does not name: 7 reactions and 10 genes.
The model file names no subsystems; reactions are grouped by the subsystem or pathway that their identifiers have in BiGG, VMH, KEGG or MetaCyc, so a group may be only a fragment of its pathway.

reaction | equation | compartment | EC | gene rule | PMID
1-Deoxy-D-xylulose-5-phosphate pyruvate-lyase (carboxylating) | Pyruvate + H+ + Glyceraldehyde3-phosphate => CO2 + 1-deoxy-D-xylulose5-phosphate | cytosol | 2.2.1.7 | peg.2431 [peg_DOT_2431] | -
Thiamin hydrolase | H2O + Thiamin <=> H+ + Toxopyrimidine + 4-Methyl-5--2-hydroxyethyl-thiazole | cytosol | 3.5.99.2 | peg.1166 [peg_DOT_1166] | -
ATP:4-methyl-5-(2-hydroxyethyl)-thiazole 2-phosphotransferase | ATP + 4-Methyl-5--2-hydroxyethyl-thiazole <=> ADP + 4-Methyl-5--2-phosphoethyl-thiazole | cytosol | 2.7.1.50 | peg.3835 [peg_DOT_3835] | -
2-Methyl-4-amino-5-hydroxymethylpyrimidine-diphosphate:4-methyl-5- | H+ + 4-Methyl-5--2-phosphoethyl-thiazole + 4-Amino-2-methyl-5-diphosphomethylpyrimidine <=> PPi + Thiamine phosphate | cytosol | 2.5.1.3 | peg.3834 [peg_DOT_3834] or peg.1167 [peg_DOT_1167] or peg.878 [peg_DOT_878] | -
ATP:thiamin-phosphate phosphotransferase | ATP + Thiamine phosphate <=> ADP + TPP | cytosol | 2.7.4.16 | peg.590 [peg_DOT_590] | -
ATP:thiamin pyrophosphotransferase | ATP + Thiamin <=> AMP + TPP | cytosol | 2.7.6.2 | peg.1582 [peg_DOT_1582] | -
ATP:4-amino-2-methyl-5-phosphomethylpyrimidine phosphotransferase | ATP + 4-Amino-5-phosphomethyl-2-methylpyrimidine <=> ADP + 4-Amino-2-methyl-5-diphosphomethylpyrimidine | cytosol | 2.7.4.7 | peg.1172 [peg_DOT_1172] or peg.3807 [peg_DOT_3807] | -

Genes: peg.2431, peg.1166, peg.1582, peg.590, peg.3834, peg.1167, peg.878, peg.3835, peg.1172, peg.3807

Subsystem: Thiamine metabolism